Glycerophospholipid metabolism in Cutibacterium acnes HL083PA2 (part 1 of 2)
Subsystem of AGORA2 Cutibacterium acnes HL083PA2, a genome-scale metabolic model of Cutibacterium acnes HL083PA2, version 2.01. It holds 160 reactions and 67 genes.

1. 2-Acyl-1-(1-alkenyl)-sn-glycero-3-phosphate hydrolase (AAGPH)
   2-Acyl-1-(1-Alkenyl)-Sn-Glycero-3-Phosphate + H2O ⇌ 1-Alkenyl-2-acylglycerol + 2 H+ + phosphate  (cytosol)
   Genes: WP_032500099.1

2. CDPcholine:1-alkenyl-2-acylglycerol cholinephosphotransferase (AAGCPT)
   1-Alkenyl-2-acylglycerol + CDPcholine ⇌ Choline plasmalogen + CMP + H+  (cytosol)
   Genes: WP_002524713.1

3. 1-tetradecanoyl-sn-glycerol 3-phosphate O-acyltransferase (n-C12:0) (AGPAT120), EC 2.3.1.51
   1-acyl-sn-glycerol 3-phosphate(2-) + Dodecanoyl-ACP (n-C12:0ACP) → acyl carrier protein + 1,2-didodecanoyl-sn-glycerol 3-phosphate  (cytosol)
   Genes: HMPREF9586_RS08635 or WP_002517791.1 or HMPREF9586_RS04690 or WP_014166978.1 or WP_002516470.1 or WP_002515236.1 or HMPREF9586_RS01735

4. 2-methylbutanoyl-CoA[acyl-carrier-protein] transferase (2MBCOATA), EC 2.3.1.180
   2-methylbutanoyl-CoA(4-) + acyl carrier protein ⇌ 2-methylbutanoyl-ACP,2-methylbutyryl-ACP + CoA  (cytosol)
   Genes: HMPREF9586_RS03540

5. 14-methyl-hexa-decanoyl-ACP[acyl-carrier-protein] transferase (AIHPDCOATA), EC 2.3.1.180
   14-methyl-hexa-decanoyl-ACP + CoA ⇌ acyl carrier protein + fa12coa,Anteiso-C17:0 CoA Anteisoheptadecanoyl-CoA  (cytosol)
   Genes: HMPREF9586_RS03540

6. 12-methyl-tetra-decanoyl-ACP[acyl-carrier-protein] transferase (AIPDCOATA), EC 2.3.1.180
   12-methyl-tetra-decanoyl-ACP + CoA ⇌ acyl carrier protein + fa4coa,Anteiso-C15:0 CoA Anteisopentadecanoyl-CoA  (cytosol)
   Genes: HMPREF9586_RS03540

7. 2-methylpropionyl-CoA[acyl-carrier-protein] transferase (IBCOATA), EC 2.3.1.180
   acyl carrier protein + isobutyryl-CoA(4-) ⇌ 2-methylpropionyl-ACP,isobutyryl-ACP + CoA  (cytosol)
   Genes: HMPREF9586_RS03540

8. 14-methyl-pentadecanoyl-ACP[acyl-carrier-protein] transferase (IHDCOATA), EC 2.3.1.180
   14-methyl-pentadecanoyl-ACP + CoA ⇌ acyl carrier protein + fa6coa,Iso-C16:0 CoA Isohexadecanoyl-CoA  (cytosol)
   Genes: HMPREF9586_RS03540

9. 15-methyl-hexa-decanoyl-ACP[acyl-carrier-protein] transferase (IHPDCOATA), EC 2.3.1.180
   15-methyl-hexa-decanoyl-ACP + CoA ⇌ acyl carrier protein + fa11coa, Iso-C17:0 CoA Isoheptadecanoyl-CoA  (cytosol)
   Genes: HMPREF9586_RS03540

10. 13-methyl-tetra-decanoyl-ACP[acyl-carrier-protein] transferase (IPDCOATA), EC 2.3.1.180
   13-methyl-tetra-decanoyl-ACP + CoA ⇌ acyl carrier protein + fa3coa,Iso-C15:0 CoA Isopentadecanoyl-CoA  (cytosol)
   Genes: HMPREF9586_RS03540

11. 12-methyl-tridecanoyl-ACP[acyl-carrier-protein] transferase (ITDCOATA), EC 2.3.1.180
   12-methyl-tridecanoyl-ACP + CoA ⇌ acyl carrier protein + fa1coa,Iso-C14:0 CoA Isotetradecanoyl-CoA  (cytosol)
   Genes: HMPREF9586_RS03540

12. 3-methylbutanoyl-CoA[acyl-carrier-protein] transferase (IVCOATA), EC 2.3.1.180
   acyl carrier protein + Isovaleryl-CoA ⇌ 3-methylbutanoyl-ACP,isovaleryl-ACP + CoA  (cytosol)
   Genes: HMPREF9586_RS03540

13. hexadecanoyl-ACP[acyl-carrier-protein] transferase (PMTCOATA), EC 2.3.1.180
   CoA + Palmitoyl-ACP (n-C16:0ACP) ⇌ acyl carrier protein + Palmitoyl-CoA (n-C16:0CoA)  (cytosol)
   Genes: HMPREF9586_RS03540

14. stearyl-ACP[acyl-carrier-protein] transferase (STCOATA), EC 2.3.1.180
   CoA + Octadecanoyl-ACP (n-C18:0ACP) ⇌ acyl carrier protein + Stearoyl-CoA (n-C18:0CoA)  (cytosol)
   Genes: HMPREF9586_RS03540

15. tetradecanoyl-ACP[acyl-carrier-protein] transferase (TDCOATA), EC 2.3.1.180
   CoA + Myristoyl-ACP (n-C14:0ACP) ⇌ acyl carrier protein + Tetradecanoyl-CoA (n-C14:0CoA)  (cytosol)
   Genes: HMPREF9586_RS03540

16. myristoyl-1-acylglycerol-3-phosphate O-acyltransferase (ACOAAGPAT140), EC 2.3.1.51
   1-tetradecanoyl-sn-glycerol 3-phosphate + Tetradecanoyl-CoA (n-C14:0CoA) → CoA + 1,2-ditetradecanoyl-sn-glycerol 3-phosphate  (cytosol)
   Genes: WP_002516470.1 or WP_002515236.1 or HMPREF9586_RS01735 or HMPREF9586_RS08635 or WP_002517791.1 or HMPREF9586_RS04690 or WP_014166978.1

17. CDP-diacylglycerol synthetase (n-C14:0) (DASYN140), EC 2.7.7.41
   CTP + H+ + 1,2-ditetradecanoyl-sn-glycerol 3-phosphate → CDP-1,2-ditetradecanoylglycerol + Diphosphate  (cytosol)
   Genes: HMPREF9586_RS09580 or WP_002516978.1

18. Phosphatidylglycerol synthase (n-C14:0) (PGSA140), EC 2.7.8.5
   CDP-1,2-ditetradecanoylglycerol + Glycerol 3-phosphate → CMP + H+ + Phosphatidylglycerophosphate (ditetradecanoyl, n-C14:0)  (cytosol)
   Genes: HMPREF9586_RS03430 or HMPREF9586_RS03070 or WP_002513638.1 or WP_002518986.1 or HMPREF9586_RS03075 or WP_002517845.1

19. stearoyl-1-acylglycerol-3-phosphate O-acyltransferase (ACOAAGPAT180), EC 2.3.1.51
   1-octadecanoyl-sn-glycerol 3-phosphate + Stearoyl-CoA (n-C18:0CoA) → CoA + 1,2-dioctadecanoyl-sn-glycerol 3-phosphate  (cytosol)
   Genes: HMPREF9586_RS01735 or WP_002515236.1 or WP_002516470.1 or WP_014166978.1 or HMPREF9586_RS04690 or WP_002517791.1 or HMPREF9586_RS08635

20. CDP-diacylglycerol synthetase (n-C18:0) (DASYN180), EC 2.7.7.41
   CTP + H+ + 1,2-dioctadecanoyl-sn-glycerol 3-phosphate → CDP-1,2-dioctadecanoylglycerol + Diphosphate  (cytosol)
   Genes: WP_002516978.1 or HMPREF9586_RS09580

21. Phosphatidylglycerol synthase (n-C18:0) (PGSA180), EC 2.7.8.5
   CDP-1,2-dioctadecanoylglycerol + Glycerol 3-phosphate → CMP + H+ + Phosphatidylglycerophosphate (dioctadecanoyl, n-C18:0)  (cytosol)
   Genes: HMPREF9586_RS03430 or HMPREF9586_RS03070 or WP_002513638.1 or WP_002518986.1 or WP_002517845.1 or HMPREF9586_RS03075

22. phosphatidylglycerol phosphate phosphatase (n-C18:0) (PGPP180), EC 3.1.3.27
   H2O + Phosphatidylglycerophosphate (dioctadecanoyl, n-C18:0) → Phosphatidylglycerol (dioctadecanoyl, n-C18:0) + phosphate  (cytosol)

23. stearoyl-cardiolipin synthase (CLPNS180), EC 2.7.8.-
   2 Phosphatidylglycerol (dioctadecanoyl, n-C18:0) ⇌ cardiolipin (tetraoctadecanoyl, n-C18:0) + Glycerol  (cytosol)
   Genes: HMPREF9586_RS00520

24. myristoyl-cardiolipin synthase (CLPNS140), EC 2.7.8.-
   2 Phosphatidylglycerol (ditetradecanoyl, n-C14:0) ⇌ cardiolipin (tetratetradecanoyl, n-C14:0) + Glycerol  (cytosol)
   Genes: HMPREF9586_RS00520

25. palmitoyl-cardiolipin synthase (CLPNS160), EC 2.7.8.-
   2 Phosphatidylglycerol (dihexadecanoyl, n-C16:0) ⇌ cardiolipin (tetrahexadecanoyl, n-C16:0) + Glycerol  (cytosol)
   Genes: HMPREF9586_RS00520

26. anteisopentadecanoyl-cardiolipin synthase (CLPNSAI15), EC 2.7.8.-
   2 Phosphatidylglycerol (12-methyl-tetradecanoyl, anteiso-C15) ⇌ cardiolipin (12-methyl-tetradecanoyl, anteiso-C15) + Glycerol  (cytosol)
   Genes: HMPREF9586_RS00520

27. anteisoheptadecanoyl-cardiolipin synthase (CLPNSAI17), EC 2.7.8.-
   2 Phosphatidylglycerol (14-methyl-hexadecanoyl, anteiso-C17) ⇌ cardiolipin (14-methyl-hexadecanoyl, anteiso-C17) + Glycerol  (cytosol)
   Genes: HMPREF9586_RS00520

28. isotetradecanoyl-cardiolipin synthase (CLPNSI14), EC 2.7.8.-
   2 Phosphatidylglycerol (12-methyltridecanoyl, iso-C14) ⇌ cardiolipin (12-methyl-tridecanoyl, iso-C14) + Glycerol  (cytosol)
   Genes: HMPREF9586_RS00520

29. isopentadecanoyl-cardiolipin synthase (CLPNSI15), EC 2.7.8.-
   2 Phosphatidylglycerol (13-methyltetradecanoyl, iso-C15) ⇌ cardiolipin (13-methyl-tetradecanoyl, iso-C15) + Glycerol  (cytosol)
   Genes: HMPREF9586_RS00520

30. isohexadecanoyl-cardiolipin synthase (CLPNSI16), EC 2.7.8.-
   2 Phosphatidylglycerol (14-methylpentadecanoyl, iso-C16) ⇌ cardiolipin (14-methyl-pentadecanoyl, iso-C16) + Glycerol  (cytosol)
   Genes: HMPREF9586_RS00520

31. isoheptadecanoyl-cardiolipin synthase (CLPNSI17), EC 2.7.8.-
   2 Phosphatidylglycerol (15-methyl-hexadecanoyl, iso-C17) ⇌ cardiolipin (15-methyl-hexadecanoyl, iso-C17) + Glycerol  (cytosol)
   Genes: HMPREF9586_RS00520

32. Glycerol Kinase (GLYK), EC 2.7.1.30
   ATP + Glycerol → ADP + Glycerol 3-phosphate + H+  (cytosol)
   Genes: WP_002524547.1 or HMPREF9586_RS08340

33. glycerol-3-phosphate acyltransferase (C18:0) (G3PAT180), EC 2.3.1.15
   Glycerol 3-phosphate + Octadecanoyl-ACP (n-C18:0ACP) → 1-octadecanoyl-sn-glycerol 3-phosphate + acyl carrier protein  (cytosol)

34. 1-octadecanoyl-sn-glycerol 3-phosphate O-acyltransferase (n-C18:0) (AGPAT180), EC 2.3.1.51
   1-octadecanoyl-sn-glycerol 3-phosphate + Octadecanoyl-ACP (n-C18:0ACP) → acyl carrier protein + 1,2-dioctadecanoyl-sn-glycerol 3-phosphate  (cytosol)
   Genes: HMPREF9586_RS01735 or WP_002516470.1 or WP_002515236.1 or HMPREF9586_RS04690 or WP_014166978.1 or HMPREF9586_RS08635 or WP_002517791.1

35. Phosphatidate phosphatase (n-C18:0) (PAPA180), EC 3.1.3.4
   H2O + 1,2-dioctadecanoyl-sn-glycerol 3-phosphate → 1,2-Diacyl-sn-glycerol (dioctadecanoyl, n-C18:0) + phosphate  (cytosol)

36. diacylglycerol kinase (n-C18:0) (DAGK180), EC 2.7.1.107
   1,2-Diacyl-sn-glycerol (dioctadecanoyl, n-C18:0) + ATP → ADP + H+ + 1,2-dioctadecanoyl-sn-glycerol 3-phosphate  (cytosol)
   Genes: WP_002515033.1 or WP_002522165.1

37. Lysophospholipase L1 (2-acylglycerophosphotidate, n-C18:0) (LPLIPAL1A180), EC 3.1.1.5
   1-octadecanoyl-sn-glycerol 3-phosphate + H2O → Glycerol 3-phosphate + H+ + octadecanoate (n-C18:0)  (cytosol)
   Genes: (WP_002518388.1 or HMPREF9586_RS01055 or HMPREF9586_RS05300 or WP_002515422.1 or WP_073860679.1 or HMPREF9586_RS05305) or (HMPREF9586_RS10055 or HMPREF9586_RS10335 or HMPREF9586_RS10330 or HMPREF9586_RS10060)

38. anteisoheptadecanoyl-glycerol-3-phosphate O-acyltransferase (G3PATAI17), EC 2.3.1.15
   fa12coa,Anteiso-C17:0 CoA Anteisoheptadecanoyl-CoA + Glycerol 3-phosphate → 1-anteisoheptadecanoyl-sn-glycerol 3-phosphate (14-methyl-hexadecanoyl, anteiso-C17) + CoA  (cytosol)

39. anteisoheptadecanoyl-1-acylglycerol-3-phosphate O-acyltransferase (ACOAAGPATAI17), EC 2.3.1.51
   1-anteisoheptadecanoyl-sn-glycerol 3-phosphate (14-methyl-hexadecanoyl, anteiso-C17) + fa12coa,Anteiso-C17:0 CoA Anteisoheptadecanoyl-CoA → CoA + 1,2-dianteisoheptadecanoyl-sn-glycerol 3-phosphate (14-methyl-hexadecanoyl, anteiso-C17)  (cytosol)
   Genes: HMPREF9586_RS08635 or WP_002517791.1 or HMPREF9586_RS04690 or WP_014166978.1 or WP_002516470.1 or WP_002515236.1 or HMPREF9586_RS01735

40. anteisoheptadecanoyl-phosphatidate cytidylyltransferase (DASYNAI17), EC 2.7.7.41
   CTP + H+ + 1,2-dianteisoheptadecanoyl-sn-glycerol 3-phosphate (14-methyl-hexadecanoyl, anteiso-C17) → CDP-1,2-dianteisoheptadecanoylglycerol (14-methyl-hexadecanoyl, anteiso-C17) + Diphosphate  (cytosol)
   Genes: HMPREF9586_RS09580 or WP_002516978.1

41. anteisoheptadecanoyl-CDPdiacylglycerolsn-glycerol-3-phosphate 3-phosphatidyltransferase (PGSAAI17), EC 2.7.8.5
   CDP-1,2-dianteisoheptadecanoylglycerol (14-methyl-hexadecanoyl, anteiso-C17) + Glycerol 3-phosphate → CMP + H+ + Phosphatidylglycerophosphate (14-methyl-hexadecanoyl, anteiso-C17)  (cytosol)
   Genes: HMPREF9586_RS03430 or HMPREF9586_RS03070 or WP_002518986.1 or WP_002513638.1 or WP_002517845.1 or HMPREF9586_RS03075

42. anteisoheptadecanoyl-Phosphatidylglycerophosphate phosphohydrolase (PGPPAI17), EC 3.1.3.27
   H2O + Phosphatidylglycerophosphate (14-methyl-hexadecanoyl, anteiso-C17) → Phosphatidylglycerol (14-methyl-hexadecanoyl, anteiso-C17) + phosphate  (cytosol)

43. anteisoheptadecanoyl-CDPdiacylglycerol-serine O-phosphatidyltransferase (PSSAAI17), EC 2.7.8.8
   CDP-1,2-dianteisoheptadecanoylglycerol (14-methyl-hexadecanoyl, anteiso-C17) + L-serine → CMP + H+ + Phosphatidylserine (14-methyl-hexadecanoyl, anteiso-C17)  (cytosol)

44. anteisoheptadecanoyl-phosphatidylserine decarboxylase (PSDAI17), EC 4.1.1.65
   H+ + Phosphatidylserine (14-methyl-hexadecanoyl, anteiso-C17) → CO2 + Phosphatidylethanolamine (14-methyl-hexadecanoyl, anteiso-C17)  (cytosol)

45. anteisoheptadecanoyl-phosphatidic acid phosphatase (PAAI17P), EC 3.1.3.4
   H2O + 1,2-dianteisoheptadecanoyl-sn-glycerol 3-phosphate (14-methyl-hexadecanoyl, anteiso-C17) → 1,2-Dianteisoheptadecanoyl-sn-glycerol + phosphate  (cytosol)

46. anteisoheptadecanoyl-UDP-glucosyltransferase (monoglucosyl) (AIHDUDPMG)
   1,2-Dianteisoheptadecanoyl-sn-glycerol + UDPglucose ⇌ H+ + Monoglucosyl-1,2 dianteisoheptadecanoylglycerol + UDP  (cytosol)

47. anteisoheptadecanoyl-UDP-glucosyltransferase (diglucosyl) (AIHDUPDG)
   Monoglucosyl-1,2 dianteisoheptadecanoylglycerol + UDPglucose ⇌ Diglucosyl-1,2 dianteisoheptadecanoylglycerol + H+ + UDP  (cytosol)

48. anteisoheptadecanoyl-Diacylglycerol kinase (IAHDGK), EC 2.7.1.107
   1,2-Dianteisoheptadecanoyl-sn-glycerol + ATP → ADP + H+ + 1,2-dianteisoheptadecanoyl-sn-glycerol 3-phosphate (14-methyl-hexadecanoyl, anteiso-C17)  (cytosol)
   Genes: WP_002522165.1 or WP_002515033.1

49. isoheptadecanoyl-glycerol-3-phosphate O-acyltransferase (G3PATI17), EC 2.3.1.15
   Glycerol 3-phosphate + fa11coa, Iso-C17:0 CoA Isoheptadecanoyl-CoA → 1-isoheptadecanoyl-sn-glycerol 3-phosphate (15-methyl-hexadecanoyl, iso-C17) + CoA  (cytosol)

50. isoheptadecanoyl-1-acylglycerol-3-phosphate O-acyltransferase (ACOAAGPATI17), EC 2.3.1.51
   1-isoheptadecanoyl-sn-glycerol 3-phosphate (15-methyl-hexadecanoyl, iso-C17) + fa11coa, Iso-C17:0 CoA Isoheptadecanoyl-CoA → CoA + 1,2-diisoheptadecanoyl-sn-glycerol 3-phosphate (15-methyl-hexadecanoyl, iso-C17)  (cytosol)
   Genes: HMPREF9586_RS08635 or WP_002517791.1 or HMPREF9586_RS04690 or WP_014166978.1 or WP_002516470.1 or WP_002515236.1 or HMPREF9586_RS01735

51. isoheptadecanoyl-phosphatidate cytidylyltransferase (DASYNI17), EC 2.7.7.41
   CTP + H+ + 1,2-diisoheptadecanoyl-sn-glycerol 3-phosphate (15-methyl-hexadecanoyl, iso-C17) → CDP-1,2-diisoheptadecanoylglycerol (15-methyl-hexadecanoyl, iso-C17) + Diphosphate  (cytosol)
   Genes: WP_002516978.1 or HMPREF9586_RS09580

52. isoheptadecanoyl-CDPdiacylglycerolsn-glycerol-3-phosphate 3-phosphatidyltransferase (PGSAI17), EC 2.7.8.5
   CDP-1,2-diisoheptadecanoylglycerol (15-methyl-hexadecanoyl, iso-C17) + Glycerol 3-phosphate → CMP + H+ + Phosphatidylglycerophosphate (15-methyl-hexadecanoyl, iso-C17)  (cytosol)
   Genes: HMPREF9586_RS03070 or HMPREF9586_RS03430 or WP_002517845.1 or HMPREF9586_RS03075 or WP_002513638.1 or WP_002518986.1

53. isoheptadecanoyl-Phosphatidylglycerophosphate phosphohydrolase (PGPPI17), EC 3.1.3.27
   H2O + Phosphatidylglycerophosphate (15-methyl-hexadecanoyl, iso-C17) → Phosphatidylglycerol (15-methyl-hexadecanoyl, iso-C17) + phosphate  (cytosol)

54. isoheptadecanoyl-CDPdiacylglycerol-serine O-phosphatidyltransferase (PSSAI17), EC 2.7.8.8
   CDP-1,2-diisoheptadecanoylglycerol (15-methyl-hexadecanoyl, iso-C17) + L-serine → CMP + H+ + Phosphatidylserine (15-methyl-hexadecanoyl, iso-C17)  (cytosol)

55. isoheptadecanoyl-phosphatidylserine decarboxylase (PSDI17), EC 4.1.1.65
   H+ + Phosphatidylserine (15-methyl-hexadecanoyl, iso-C17) → CO2 + Phosphatidylethanolamine (15-methyl-hexadecanoyl, iso-C17)  (cytosol)

56. isoheptadecanoyl-phosphatidic acid phosphatase (PAI17P), EC 3.1.3.4
   H2O + 1,2-diisoheptadecanoyl-sn-glycerol 3-phosphate (15-methyl-hexadecanoyl, iso-C17) → 1,2-Diisoheptadecanoyl-sn-glycerol + phosphate  (cytosol)

57. isoheptadecanoyl-Diacylglycerol kinase (IHDGK), EC 2.7.1.107
   1,2-Diisoheptadecanoyl-sn-glycerol + ATP → ADP + H+ + 1,2-diisoheptadecanoyl-sn-glycerol 3-phosphate (15-methyl-hexadecanoyl, iso-C17)  (cytosol)
   Genes: WP_002515033.1 or WP_002522165.1

58. glycerol-3-phosphate cytidylyltransferase (G3PCT), EC 2.7.7.39
   CTP + Glycerol 3-phosphate + H+ → CDPglycerol + Diphosphate  (cytosol)

59. Glycerol-3-Phosphate Dehydrogenase (NAD) (G3PD1), EC 1.1.1.94
   Glycerol 3-phosphate + NAD+ ⇌ Dihydroxyacetone phosphate + H+ + NADH  (cytosol)

60. Alkaline Phosphatase (ALKP), EC 3.1.3.1
   Dihydroxyacetone phosphate + H2O → glycerone + phosphate  (cytosol)
   Genes: WP_002515940.1 or WP_002515873.1 or WP_002524882.1 or WP_002515785.1

61. dihydroxyacetone kinase (DHAK), EC 2.7.1.29
   ATP + glycerone → ADP + Dihydroxyacetone phosphate + H+  (cytosol)
   Genes: HMPREF9586_RS05170

62. glycerol-3-phosphate dehydrogenase (ubiquinone-8) (G3PD5), EC 1.1.99.5
   Glycerol 3-phosphate + Ubiquinone-8 → Dihydroxyacetone phosphate + Ubiquinol-8  (cytosol)
   Genes: WP_002516474.1

63. glycerol-3-phosphate dehydrogenase (menaquinone-8) (G3PD6), EC 1.1.99.5
   Glycerol 3-phosphate + Menaquinone 8 → Dihydroxyacetone phosphate + Menaquinol 8  (cytosol)
   Genes: (HMPREF9586_RS08580 or WP_002516442.1) and HMPREF9586_RS08575

64. glycerol-3-phosphate dehydrogenase (demethylmenaquinone-8) (G3PD7), EC 1.1.99.5
   2-Demethylmenaquinone 8 + Glycerol 3-phosphate → 2-Demethylmenaquinol 8 + Dihydroxyacetone phosphate  (cytosol)
   Genes: HMPREF9586_RS08575 and (HMPREF9586_RS08580 or WP_002516442.1)

65. glycerol 3 phosphate dehydrogenase FAD irreversible (G3PD8i)
   FAD + Glycerol 3-phosphate → Dihydroxyacetone phosphate + FADH2  (cytosol)
   Genes: (HMPREF9586_RS08580 or WP_002516442.1) or HMPREF9586_RS08575 or WP_002516474.1

66. Phosphatidylglycerol synthase (n-C12:0) (PGSA120), EC 2.7.8.5
   CDP-1,2-didodecanoylglycerol + Glycerol 3-phosphate → CMP + H+ + Phosphatidylglycerophosphate (didodecanoyl, n-C12:0)  (cytosol)
   Genes: WP_002517845.1 or HMPREF9586_RS03075 or WP_002518986.1 or WP_002513638.1 or HMPREF9586_RS03070 or HMPREF9586_RS03430

67. Phosphatidylglycerol synthase (n-C14:1) (PGSA141), EC 2.7.8.5
   CDP-1,2-ditetradec-7-enoylglycerol + Glycerol 3-phosphate → CMP + H+ + Phosphatidylglycerophosphate (ditetradec-7-enoyl, n-C14:1)  (cytosol)
   Genes: HMPREF9586_RS03070 or HMPREF9586_RS03430 or HMPREF9586_RS03075 or WP_002517845.1 or WP_002518986.1 or WP_002513638.1

68. Phosphatidylglycerol synthase (n-C16:0) (PGSA160), EC 2.7.8.5
   CDP-1,2-dihexadecanoylglycerol + Glycerol 3-phosphate → CMP + H+ + Phosphatidylglycerophosphate (dihexadecanoyl, n-C16:0)  (cytosol)
   Genes: HMPREF9586_RS03070 or HMPREF9586_RS03430 or HMPREF9586_RS03075 or WP_002517845.1 or WP_002518986.1 or WP_002513638.1

69. Phosphatidylglycerol synthase (n-C16:1) (PGSA161), EC 2.7.8.5
   CDP-1,2-dihexadec-9-enoylglycerol + Glycerol 3-phosphate → CMP + H+ + Phosphatidylglycerophosphate (dihexadec-9-enoyl, n-C16:1)  (cytosol)
   Genes: HMPREF9586_RS03070 or HMPREF9586_RS03430 or HMPREF9586_RS03075 or WP_002517845.1 or WP_002518986.1 or WP_002513638.1

70. Phosphatidylglycerol synthase (n-C18:1) (PGSA181), EC 2.7.8.5
   CDP-1,2-dioctadec-11-enoylglycerol + Glycerol 3-phosphate → CMP + H+ + Phosphatidylglycerophosphate (dioctadec-11-enoyl, n-C18:1)  (cytosol)
   Genes: HMPREF9586_RS03070 or HMPREF9586_RS03430 or WP_002517845.1 or HMPREF9586_RS03075 or WP_002513638.1 or WP_002518986.1

71. anteisopentadecanoyl-CDPdiacylglycerolsn-glycerol-3-phosphate 3-phosphatidyltransferase (PGSAAI15), EC 2.7.8.5
   CDP-1,2-dianteisopentadecanoylglycerol (12-methyl-tetradecanoyl, anteiso-C15) + Glycerol 3-phosphate → CMP + H+ + Phosphatidylglycerophosphate (12-methyl-tetradecanoyl, anteiso-C15)  (cytosol)
   Genes: WP_002517845.1 or HMPREF9586_RS03075 or WP_002518986.1 or WP_002513638.1 or HMPREF9586_RS03070 or HMPREF9586_RS03430

72. isotetradecanoyl-CDPdiacylglycerolsn-glycerol-3-phosphate 3-phosphatidyltransferase (PGSAI14), EC 2.7.8.5
   CDP-1,2-diisotetradecanoylglycerol (12-methyl-tridecanoyl, iso-C14) + Glycerol 3-phosphate → CMP + H+ + Phosphatidylglycerophosphate (12-methyltridecanoyl, iso-C14)  (cytosol)
   Genes: HMPREF9586_RS03430 or HMPREF9586_RS03070 or WP_002513638.1 or WP_002518986.1 or HMPREF9586_RS03075 or WP_002517845.1

73. isopentadecanoyl-CDPdiacylglycerolsn-glycerol-3-phosphate 3-phosphatidyltransferase (PGSAI15), EC 2.7.8.5
   CDP-1,2-diisopentadecanoylglycerol (13-methyl-tetradecanoyl, iso-C15) + Glycerol 3-phosphate → CMP + H+ + Phosphatidylglycerophosphate (13-methyltetradecanoyl, iso-C15)  (cytosol)
   Genes: WP_002517845.1 or HMPREF9586_RS03075 or WP_002518986.1 or WP_002513638.1 or HMPREF9586_RS03070 or HMPREF9586_RS03430

74. isohexadecanoyl-CDPdiacylglycerolsn-glycerol-3-phosphate 3-phosphatidyltransferase (PGSAI16), EC 2.7.8.5
   CDP-1,2-diisohexadecanoylglycerol (14-methyl-pentadecanoyl, iso-C16) + Glycerol 3-phosphate → CMP + H+ + Phosphatidylglycerophosphate (14-methylpentadecanoyl, iso-C16)  (cytosol)
   Genes: HMPREF9586_RS03430 or HMPREF9586_RS03070 or WP_002513638.1 or WP_002518986.1 or HMPREF9586_RS03075 or WP_002517845.1

75. Phosphatidylserine syntase (n-C18:0) (PSSA180), EC 2.7.8.8
   CDP-1,2-dioctadecanoylglycerol + L-serine → CMP + H+ + phosphatidylserine (dioctadecanoyl, n-C18:0)  (cytosol)

76. Phosphatidylserine decarboxylase (n-C18:0) (PSD180), EC 4.1.1.65
   H+ + phosphatidylserine (dioctadecanoyl, n-C18:0) → CO2 + phosphatidylethanolamine (dioctadecanoyl, n-C18:0)  (cytosol)

77. palmitoyl-1-acylglycerol-3-phosphate O-acyltransferase (ACOAAGPAT160), EC 2.3.1.51
   1-hexadecanoyl-sn-glycerol 3-phosphate + Palmitoyl-CoA (n-C16:0CoA) → CoA + 1,2-dihexadecanoyl-sn-glycerol 3-phosphate  (cytosol)
   Genes: WP_002516470.1 or WP_002515236.1 or HMPREF9586_RS01735 or HMPREF9586_RS08635 or WP_002517791.1 or HMPREF9586_RS04690 or WP_014166978.1

78. CDP-diacylglycerol synthetase (n-C16:0) (DASYN160), EC 2.7.7.41
   CTP + H+ + 1,2-dihexadecanoyl-sn-glycerol 3-phosphate → CDP-1,2-dihexadecanoylglycerol + Diphosphate  (cytosol)
   Genes: WP_002516978.1 or HMPREF9586_RS09580

79. isotetradecanoyl-1-acylglycerol-3-phosphate O-acyltransferase (ACOAAGPATI14), EC 2.3.1.51
   1-isotetradecanoyl-sn-glycerol 3-phosphate (12-methyl-tridecanoyl, iso-C14) + fa1coa,Iso-C14:0 CoA Isotetradecanoyl-CoA → CoA + H+ + 1,2-diisotetradecanoyl-sn-glycerol 3-phosphate (12-methyl-tridecanoyl, iso-C14)  (cytosol)
   Genes: WP_002517791.1 or HMPREF9586_RS08635 or WP_014166978.1 or HMPREF9586_RS04690 or WP_002515236.1 or WP_002516470.1 or HMPREF9586_RS01735

80. isotetradecanoyl-phosphatidate cytidylyltransferase (DASYNI14), EC 2.7.7.41
   CTP + H+ + 1,2-diisotetradecanoyl-sn-glycerol 3-phosphate (12-methyl-tridecanoyl, iso-C14) → CDP-1,2-diisotetradecanoylglycerol (12-methyl-tridecanoyl, iso-C14) + Diphosphate  (cytosol)
   Genes: HMPREF9586_RS09580 or WP_002516978.1

81. isopentadecanoyl-1-acylglycerol-3-phosphate O-acyltransferase (ACOAAGPATI15), EC 2.3.1.51
   1-isopentadecanoyl-sn-glycerol 3-phosphate (13-methyl-tetradecanoyl, iso-C15) + fa3coa,Iso-C15:0 CoA Isopentadecanoyl-CoA → CoA + H+ + 1,2-diisopentadecanoyl-sn-glycerol 3-phosphate (13-methyl-tetradecanoyl, iso-C15)  (cytosol)
   Genes: WP_002516470.1 or WP_002515236.1 or HMPREF9586_RS01735 or HMPREF9586_RS08635 or WP_002517791.1 or HMPREF9586_RS04690 or WP_014166978.1

82. isopentadecanoyl-phosphatidate cytidylyltransferase (DASYNI15), EC 2.7.7.41
   CTP + H+ + 1,2-diisopentadecanoyl-sn-glycerol 3-phosphate (13-methyl-tetradecanoyl, iso-C15) → CDP-1,2-diisopentadecanoylglycerol (13-methyl-tetradecanoyl, iso-C15) + Diphosphate  (cytosol)
   Genes: HMPREF9586_RS09580 or WP_002516978.1

83. isohexadecanoyl-1-acylglycerol-3-phosphate O-acyltransferase (ACOAAGPATI16), EC 2.3.1.51
   1-isohexadecanoyl-sn-glycerol 3-phosphate (14-methyl-pentadecanoyl, iso-C16) + fa6coa,Iso-C16:0 CoA Isohexadecanoyl-CoA → CoA + H+ + 1,2-diisohexadecanoyl-sn-glycerol 3-phosphate (14-methyl-pentadecanoyl, iso-C16)  (cytosol)
   Genes: HMPREF9586_RS01735 or WP_002515236.1 or WP_002516470.1 or WP_014166978.1 or HMPREF9586_RS04690 or WP_002517791.1 or HMPREF9586_RS08635

84. isohexadecanoyl-phosphatidate cytidylyltransferase (DASYNI16), EC 2.7.7.41
   CTP + H+ + 1,2-diisohexadecanoyl-sn-glycerol 3-phosphate (14-methyl-pentadecanoyl, iso-C16) → CDP-1,2-diisohexadecanoylglycerol (14-methyl-pentadecanoyl, iso-C16) + Diphosphate  (cytosol)
   Genes: WP_002516978.1 or HMPREF9586_RS09580

85. anteisopentadecanoyl-1-acylglycerol-3-phosphate O-acyltransferase (ACOAAGPATAI15), EC 2.3.1.51
   1-anteisopentadecanoyl-sn-glycerol 3-phosphate (12-methyl-tetradecanoyl, anteiso-C15) + fa4coa,Anteiso-C15:0 CoA Anteisopentadecanoyl-CoA → CoA + H+ + 1,2-dianteisopentadecanoyl-sn-glycerol 3-phosphate (12-methyl-tetradecanoyl, anteiso-C15)  (cytosol)
   Genes: WP_002516470.1 or WP_002515236.1 or HMPREF9586_RS01735 or HMPREF9586_RS08635 or WP_002517791.1 or HMPREF9586_RS04690 or WP_014166978.1

86. anteisopentadecanoyl-phosphatidate cytidylyltransferase (DASYNAI15), EC 2.7.7.41
   CTP + H+ + 1,2-dianteisopentadecanoyl-sn-glycerol 3-phosphate (12-methyl-tetradecanoyl, anteiso-C15) → CDP-1,2-dianteisopentadecanoylglycerol (12-methyl-tetradecanoyl, anteiso-C15) + Diphosphate  (cytosol)
   Genes: WP_002516978.1 or HMPREF9586_RS09580

87. CDP-diacylglycerol synthetase (n-C12:0) (DASYN120), EC 2.7.7.41
   CTP + H+ + 1,2-didodecanoyl-sn-glycerol 3-phosphate → CDP-1,2-didodecanoylglycerol + Diphosphate  (cytosol)
   Genes: WP_002516978.1 or HMPREF9586_RS09580

88. 1-tetradecanoyl-sn-glycerol 3-phosphate O-acyltransferase (n-C14:0) (AGPAT140), EC 2.3.1.51
   1-tetradecanoyl-sn-glycerol 3-phosphate + Myristoyl-ACP (n-C14:0ACP) → acyl carrier protein + 1,2-ditetradecanoyl-sn-glycerol 3-phosphate  (cytosol)
   Genes: WP_002517791.1 or HMPREF9586_RS08635 or WP_014166978.1 or HMPREF9586_RS04690 or WP_002515236.1 or WP_002516470.1 or HMPREF9586_RS01735

89. 1-tetradec-7-enoyl-sn-glycerol 3-phosphate O-acyltransferase (n-C14:1) (AGPAT141), EC 2.3.1.51
   1-tetradec-7-enoyl-sn-glycerol 3-phosphate + cis-tetradec-7-enoyl-[acyl-carrier protein] (n-C14:1) → acyl carrier protein + 1,2-ditetradec-7-enoyl-sn-glycerol 3-phosphate  (cytosol)
   Genes: WP_014166978.1 or HMPREF9586_RS04690 or WP_002517791.1 or HMPREF9586_RS08635 or HMPREF9586_RS01735 or WP_002515236.1 or WP_002516470.1

90. CDP-diacylglycerol synthetase (n-C14:1) (DASYN141), EC 2.7.7.41
   CTP + H+ + 1,2-ditetradec-7-enoyl-sn-glycerol 3-phosphate → CDP-1,2-ditetradec-7-enoylglycerol + Diphosphate  (cytosol)
   Genes: WP_002516978.1 or HMPREF9586_RS09580